SRR9220528.asm1 (Gibbons-Lab/2021_microbiome_course_data): Exchange and demand reactions
Organism: an organism or community that the file does not name
248 reactions.

Boundary reactions, cytosol, leaves the system: 4-Hydroxy-benzyl alcohol; 4-hydroxy-5-methyl-3(2H)-furanone; Lipoate (protein bound); Molybdate.
Boundary reactions, extracellular space, both ways: (S)-Propane-1,2-diol; 1,4-alpha-D-glucan; 2',3'-Cyclic AMP; 2',3'-Cyclic CMP; 2',3'-Cyclic GMP; 2',3'-Cyclic UMP; 2 hydroxy 3 methyl butanoate; 2 hydroxy 3 methyl pentanoate; 2 Hydroxymethyl phenol; 2 methylpropanoic acid; 2-Phosphoglycolate; 3 AMP; 3 CMP; 3 methylbutanoic acid; 3 UMP; 4-Aminobutanoate; Trans 4 Hydroxy L proline; 5-Aminopentanoate; 5-Dehydro-D-gluconate; 5'-deoxyribose; 5-Methylthio-D-ribose; 4-aminobenzoate-glutamate; L Arabinitol; L Arabinitol; Acetate; Acetaldehyde; N-Acetyl-D-glucosamine; N-Acetyl-D-mannosamine; N-Acetylmuramate; N-Acetylneuraminate; R Acetoin; Adenine; Adenosine; Agmatine; Beta-Alanine; Ala L asp L; Ala L glu L; Ala-L-Thr-L; D-Alanine; L-Alanine; Ala-Gln; Ala-His; Ala-Leu; L-alanylglycine; D-Allose; N-Acetyl-D-glucosamine(anhydrous)N-Acetylmuramic acid; L-Arabinose; Arbutin; L-Arginine; L-Ascorbate; L-Asparagine; D-Aspartate; L-Aspartate; Biotin; Calcium; Cellulose (n=4 repeating units); Cellobiose; Cys Gly; Methanethiol; Choline; N,N'-diacetylchitobiose; Citrate; Chloride; Carboxymycobactin T (R=8 carbon, final carbon is carboxyl group); CO2; Co2+; Copper; L-Cysteine; Cytidine; 2,3-dihydroxybenzoate; Diacetylchitobiose; Deoxyadenosine; DAMP; DCMP; Deoxycytidine; Dextrin; Deoxyguanosine; Dihydroxyacetone; Deoxyinosine; Deoxyribose; DTMP; DUMP; Deoxyuridine; Enterochelin; Fe2+; Iron (Fe3+); Fe(III)dicitrate; Ferrypyoverdine P putida KT2440 specific; Fe-enterobactin; Folate; Formate; N-Formimidoyl-L-glutamate; D-Fructose; L-Fucose; Fumarate; Sn-Glycero-3-phosphocholine; Sn-Glycero-3-phosphoethanolamine; Glycerophosphoglycerol; Sn-Glycero-3-phospho-1-inositol; Glycerophosphoserine; Beta D-Galactose; D-Galactose; Galactitol; D-Galacturonate; D-Glucosamine; D-Glucose; Alpha D-glucose; D Gluconate; D-Glucuronate; L-Glutamine; L-Glutamate; Beta-1,3/1,4-glucan (Barley, n=4, Glc beta1->3,4 Glc); Beta-1,3/1,4-glucan (Barley, n=6, Glc beta1->3,4 Glc); Gly asn L; Gly asp L; Gly-Cys; Glycine; Gly-Gln; Gly glu L; Gly-Leu; Gly-Met; Gly-Phe; Gly pro L C7H12N2O3; Gly-Tyr; D-Glyceraldehyde; Glycine betaine; Glycerol 3-phosphate; Glycerol; Glycine-glycine-glutamine tripeptide; Guanosine; Oxidized glutathione; Reduced glutathione; Guanine; Hydrogen peroxide; H2O; Hydrogen sulfide; H+; Hexadecanoate (n-C16:0); L-Histidine; Hydroquinone; Hexanoate (n-C6:0); Hypoxanthine; Isobutanol; L-Isoleucine; IMP; Myo-Inositol; Inosine; Iron bound extracellular staphyloferrin A; Iron bound extracellular staphyloferrin B; Potassium.
Boundary reactions, extracellular space, both ways: L-Lactate; Lactose; L-Leucine; Lipoate; Laminaribiose; L-Lysine; Lysine-glutamine-glycine tripeptide; Alpha Methyl D glucoside; L-Malate; Maltose; Maltoheptaose; Maltohexaose; Maltotriose; D-Mannose; 2(alpha-D-Mannosyl)-D-glycerate; Beta Methylglucoside; Methanol; Met L ala L C8H16N2O3S; D-Methionine; L-Methionine; L methionine R oxide; L Methionine S oxide; L-methionine-R-sulfoxide; L-Methionine Sulfoxide; Magnesium; Manganese; D-Mannitol 1-phosphate; D-Mannitol; Molybdate; Ammonium; NMN; Nitrite; Nitrate; O2; Octadecanoate (n-C18:0); Octadecenoate (n-C18:1); L Ornithine; Ornithine; Oxalate; Phenylacetaldehyde; Phenylethyl alcohol; Phenethylamine; L-Phenylalanine; Phosphate; Propanoyl phosphate; Diphosphate; L-Proline; Proline-histidine-glutamine tripeptide; Putrescine; Pyoverdine P putida specific; Raffinose; D-Ribose; Riboflavin C17H20N4O6; L-Rhamnose; Sulfur; Salicylate; Salmochelin-S4; Salmochelin-S4-Fe-III; Salicin; D-Sorbitol; D-Serine; L-Serine; Serine-glutamine-glycine tripeptide; Sulfate; Spermidine; Staphyloferrin A; Staphyloferrin B; Succinate; Sucrose; Taurine; Tagatose; Thiamin; L-Threonine; Thymidine; Trehalose; L-Tryptophan; Thiosulfate; Tetradecanoate (n-C14:0); Trithionate; L-Tyrosine; UDP-N-acetyl-D-glucosamine; Undecaprenyl diphosphate; Undecaprenyl phosphate; Uracil; Urate; Urea; Uridine; L-Valine; Xanthine; Xylotriose; D-Xylose; Xylan (4 backbone units, 1 glcur side chain); Xylobiose; Zinc.